Path2Models BMID000000142415: Dioxin degradation
Organism: Brachyspira pilosicoli B2904
1 reaction and 1 gene.
The model assigns no subsystems; reactions are grouped by the KEGG pathway of their KEGG reaction, so a group may be only a fragment of its pathway. Arrows are two-way because the pipeline did not curate directions.

1. acetaldehyde:NAD+ oxidoreductase (CoA-acetylating), EC 1.2.1.10
   H(+) + NADH(2-) + acetyl-CoA(4-) <-> CoA + acetaldehyde + NAD(+)  (intracellular)
   Genes: B2904_orf2245